AGORA2 Streptococcus agalactiae MRI Z1 198: genome-scale metabolic model of Streptococcus agalactiae MRI Z1 198 (version 2.01)
AGORA2 reconstructs the metabolism of human-associated microbes: drafts from KBase/ModelSEED refined with the DEMETER pipeline (Heinken et al. 2023, PMID 36658342).

The model has 2171 reactions, 1959 metabolites and 885 genes. Metabolites by compartment: cytosol 1502, extracellular space 457.

Subsystems (reactions, genes):
- Exchange/demand reaction: 469, 120
- Transport, extracellular: 463, 131
- Drug metabolism: 171, 2
- Glycerophospholipid metabolism: 130, 41
- Fatty acid synthesis: 120, 9
- Nucleotide interconversion: 70, 49
- Cell wall biosynthesis: 61, 35
- Glycolysis/gluconeogenesis: 34, 47
- Folate metabolism: 28, 27
- Xenobiotics metabolism: 26, 21
- Methionine and cysteine metabolism: 23, 28
- Pyruvate metabolism: 23, 38
- Pyrimidine synthesis: 22, 20
- Ubiquinone and other terpenoid-quinone biosynthesis: 20, 4
- Starch and sucrose metabolism: 19, 12
- Arginine and proline metabolism: 18, 27
- Peptide metabolism: 18, 2
- Aminosugar metabolism: 17, 23
- Fructose and mannose metabolism: 17, 28
- Glycine, serine, alanine, and threonine metabolism: 17, 19
- Flavonoid, isoflavonoid, and polyphenol metabolism: 16, 12
- Pentose and glucuronate interconversions: 15, 20
- Pentose phosphate pathway: 15, 26
- Purine catabolism: 14, 16
- NAD metabolism: 14, 16
- Vitamin B2 metabolism: 13, 15
- Histidine metabolism: 13, 5
- Reactions with no subsystem: 13, 18
- Pyrimidine catabolism: 12, 13
- Valine, leucine, and isoleucine metabolism: 12, 6
- Fatty acid oxidation: 11, 11
- Purine synthesis: 11, 10
- Phenylalanine metabolism: 11, 15
- CoA synthesis: 10, 11
- Propanoate metabolism: 10, 18
- Vitamin B12 metabolism: 10, 0
- Thiamine metabolism: 10, 18
- Alanine and aspartate metabolism: 8, 8
- Terpenoid backbone biosynthesis: 8, 6
- Galactose metabolism: 8, 12
- Miscellaneous: 8, 11
- Vitamin B6 metabolism: 7, 7
- Beta-alanine metabolism: 7, 11
- Heme synthesis: 7, 1
- Squalene and cholesterol synthesis: 7, 14
- Tryptophan metabolism: 6, 6
- Glyoxylate and dicarboxylate metabolism: 6, 7
- Inositol phosphate metabolism: 6, 5
- Plant polysaccharide degradation: 5, 4
- Lysine metabolism: 5, 4
- Butanoate metabolism: 5, 10
- Sulfur metabolism: 5, 11
- Glutamate metabolism: 5, 5
- Glutathione metabolism: 5, 6
- Urea cycle: 5, 6
- Nucleotide salvage pathway: 4, 8
- Nucleotide sugar metabolism: 4, 9
- Tetrahydrobiopterin metabolism: 4, 4
- Cholesterol metabolism: 4, 3
- O-glycan degradation: 4, 1
- Vitamin A metabolism: 4, 6
- Tyrosine metabolism: 3, 9
- Bile acid metabolism: 3, 5
- Geraniol degradation: 3, 5
- Fatty acid biosynthesis: 3, 1
- Benzoate degradation: 2, 3
- Zeatin biosynthesis: 2, 2
- Toluene degradation: 2, 2
- N-glycan degradation: 2, 1
- Ascorbate and aldarate metabolism: 2, 4
- Biotin metabolism: 2, 5
- Atrazine degradation: 2, 4
- C5-branched dibasic acid metabolism: 2, 4
- tRNA Charging: 2, 1
- Bile acid synthesis: 2, 4
- Lipopolysaccharide biosynthesis: 2, 3
- Histone phosphorylation: 2, 4
- Limonene and pinene degradation: 2, 2
- Unassigned: 2, 6
- Selenoamino acid metabolism: 2, 4
- ROS detoxification: 2, 2
- Taurine and hypotaurine metabolism: 2, 5
- Others: 2, 5
- Carbon fixation pathways in prokaryotes: 1, 1
- Steroid metabolism: 1, 1
- Sphingolipid metabolism: 1, 2
- Biosynthesis of siderophore group nonribosomal peptides: 1, 3
- Primary amine metabolism: 1, 3
- Citric acid cycle: 1, 2
- Cyanoamino acid metabolism: 1, 3
- Oxidative phosphorylation: 1, 2
- Lipoate metabolism: 1, 2
- CoA catabolism: 1, 1